Pyrimidine metabolism in Bifidobacterium thermacidophilum (metagenomic species pangenome msp_1099c)
Subsystem of Gut microbiome atlas model msp_1099c, a genome-scale metabolic model of Bifidobacterium thermacidophilum (metagenomic species pangenome msp_1099c). It holds 40 reactions.
The model file names no subsystems; reactions are grouped by the subsystem or pathway that their identifiers have in BiGG, VMH, KEGG or MetaCyc, so a group may be only a fragment of its pathway.

1. Cytidine-5'-monophosphate phosphoribo(deoxyribo)hydrolase, EC 3.2.2.10
   H2O + CMP <=> ribose-5-phosphate + Cytosine  (cytosol)

2. Cytosine aminohydrolase, EC 3.5.4.1
   H2O + H+ + Cytosine => NH3 + Uracil  (cytosol)

3. UMP:pyrophosphate phosphoribosyltransferase, EC 2.4.2.9
   Uracil + PRPP => PPi + UMP  (cytosol)

4. ATP:nucleoside-phosphate phosphotransferase, EC 2.7.4.4, 2.7.4.14, 2.7.4.22, 2.7.4.-
   ATP + UMP <=> ADP + UDP  (cytosol)

5. Orotidine-5'-phosphate carboxy-lyase, EC 4.1.1.23
   H+ + Orotidylic acid <=> CO2 + UMP  (cytosol)

6. 5,6-Dihydrouracil:NAD+ oxidoreductase, EC 1.3.1.1
   NADH + H+ + Uracil => NAD + Hydrouracil  (cytosol)

7. Uridine:orthophosphate ribosyltransferase, EC 2.4.2.2, 2.4.2.3
   Phosphate + H+ + Uridine <=> Uracil + Ribose 1-phosphate  (cytosol)

8. deoxyuridine:orthophosphate 2-deoxy-D-ribosyltransferase, EC 2.4.2.1, 2.4.2.4, 2.4.2.23, 2.4.2.2
   Phosphate + H+ + Deoxyuridine <=> Uracil + deoxyribose-1-phosphate  (cytosol)

9. ATP:CMP phosphotransferase, EC 2.7.4.14
   ATP + CMP <=> ADP + CDP  (cytosol)

10. ATP:cytidine 5'-phosphotransferase, EC 2.7.1.48
   ATP + Cytidine => ADP + CMP  (cytosol)

11. GTP:cytidine 5'-phosphotransferase, EC 2.7.1.48
   GTP + Cytidine => GDP + CMP  (cytosol)

12. Carbon-dioxide:L-glutamine amido-ligase (ADP-forming,, EC 6.3.5.5
   H2O + 2 ATP + L-Glutamine + H2CO3 => 2 ADP + Phosphate + L-Glutamate + H+ + Carbamoylphosphate  (cytosol)

13. Carbamoyl-phosphate:L-aspartate carbamoyltransferase, EC 2.1.3.2
   L-Aspartate + Carbamoylphosphate => Phosphate + 2 H+ + N-Carbamoyl-L-aspartate  (cytosol)

14. (S)-Dihydroorotate amidohydrolase, EC 3.5.2.3
   H2O + S-Dihydroorotate <=> H+ + N-Carbamoyl-L-aspartate  (cytosol)

15. ITP:cytidine 5'-phosphotransferase, EC 2.7.1.48
   ITP + Cytidine => CMP + IDP  (cytosol)

16. ATP:uridine 5'-phosphotransferase, EC 2.7.1.48
   ATP + Uridine => ADP + UMP  (cytosol)

17. GTP:uridine 5'-phosphotransferase, EC 2.7.1.48
   GTP + Uridine => GDP + UMP  (cytosol)

18. ITP:uridine 5'-phosphotransferase, EC 2.7.1.48
   ITP + Uridine => IDP + UMP  (cytosol)

19. 5-Methylcytosine aminohydrolase, EC 3.5.4.1
   H2O + H+ + 5-Methylcytosine => NH3 + Thymine  (cytosol)

20. 5,6-Dihydrothymine:NAD+ oxidoreductase, EC 1.3.1.1
   NADH + H+ + Thymine => NAD + Dihydrothymine  (cytosol)

21. dGTP:uridine 5'-phosphotransferase, EC 2.7.1.48
   dGTP + Uridine => UMP + dGDP  (cytosol)

22. dGTP:cytidine 5'-phosphotransferase, EC 2.7.1.48
   dGTP + Cytidine => CMP + dGDP  (cytosol)

23. ATP:dTMP phosphotransferase, EC 2.7.4.12, 2.7.4.9
   ATP + dTMP <=> ADP + dTDP  (cytosol)

24. Deoxycytidine aminohydrolase, EC 3.5.4.14, 3.5.4.5
   H2O + H+ + Deoxycytidine => NH3 + Deoxyuridine  (cytosol)

25. ATP:deoxyuridine 5'-phosphotransferase, EC 2.7.1.21
   ATP + Deoxyuridine => ADP + dUMP  (cytosol)

26. ATP:dTMP phosphotransferase, EC 2.7.4.4, 2.7.4.9
   ATP + dUMP <=> ADP + dUDP  (cytosol)

27. TRDR, EC 1.6.4.5, 1.8.1.9
   NADP + trdrd => NADPH + H+ + trdox  (cytosol)

28. 2'-Deoxyuridine 5'-diphosphate:oxidized-thioredoxin, EC 1.17.4.1
   UDP + trdrd => H2O + dUDP + trdox  (cytosol)

29. UTP:cytidine 5'-phosphotransferase, EC 2.7.1.48
   UTP + Cytidine => UDP + CMP  (cytosol)

30. CTP aminohydrolase, EC 3.5.4.13
   H2O + CTP + H+ => NH3 + UTP  (cytosol)

31. UTP:ammonia ligase(ADP-forming), EC 6.3.4.2
   H2O + ATP + L-Glutamine + UTP => ADP + Phosphate + L-Glutamate + CTP + 2 H+  (cytosol)

32. UTP:uridine 5'-phosphotransferase, EC 2.7.1.48
   UTP + Uridine => UDP + UMP  (cytosol)

33. Ribonucleotide reductase: UTP, EC 1.17.4.2
   UTP + trdrd => H2O + dUTP + trdox  (cytosol)

34. dUTP nucleotidohydrolase, EC 3.6.1.19, 3.6.1.23
   H2O + dUTP => PPi + dUMP  (cytosol)

35. dUTP:uridine 5'-phosphotransferase, EC 2.7.1.48
   Uridine + dUTP => UMP + dUDP  (cytosol)

36. dUTP:cytidine 5'-phosphotransferase, EC 2.7.1.48
   dUTP + Cytidine => CMP + dUDP  (cytosol)

37. (S)-Dihydroorotate:oxygen oxidoreductase, EC 1.3.3.1, 1.3.99.11
   O2 + S-Dihydroorotate => H2O2 + Orotate  (cytosol)

38. (S)-Dihydroorotate:(acceptor) oxidoreductase, EC 1.3.1.14, 1.3.99.11, 1.3.3.2
   NADH + H+ + Orotate => NAD + S-Dihydroorotate  (cytosol)

39. (S)-dihydroorotate:quinone oxidoreductase, EC 1.3.5.2
   S-Dihydroorotate + Chinone => Orotate + Quinol  (cytosol)

40. Orotidine-5'-phosphate:pyrophosphate phosphoribosyltransferase, EC 2.4.2.10
   PRPP + Orotate => PPi + Orotidylic acid  (cytosol)